# Benzoate degradation - Neorhizobium galegae bv. orientalis HAMBI 540
KEGG pathway ngg00362
Organism: Neorhizobium galegae bv. orientalis HAMBI 540 (Prokaryotes > Bacteria > Alphaproteobacteria > Neorhizobium)
Genes are placed on KEGG's reference pathway by orthology. The organism may not use every step.
Class: Metabolism > Xenobiotics biodegradation and metabolism

Reactions
  2-Oxo-2,3-dihydrofuran-5-acetate => 3-Oxoadipate. 2-Oxo-2,3-dihydrofuran-5-acetate + H2O <=> 3-Oxoadipate (R02991, EC 3.1.1.24). Catalysed by 3-oxoadipate enol-lactonase: RG540_PA00660.
  Cyclohexane-1-carboxylate => trans-4-Hydroxycyclohexanecarboxylate. Cyclohexane-1-carboxylate + 2 Reduced ferredoxin + Oxygen + 2 H+ <=> trans-4-Hydroxycyclohexanecarboxylate + 2 Oxidized ferredoxin + H2O (R13327, EC 1.14.15.40). Catalysed by 3-phenylpropionate/trans-cinnamate dioxygenase ferredoxin reductase component: RG540_PA03920, RG540_CH09480, mocF (RG540_PA06910); ferredoxin, 2Fe-2S: RG540_CH17130, RG540_PA03930.
  Catechol => 2-Hydroxymuconate semialdehyde. Catechol + Oxygen <=> 2-Hydroxymuconate semialdehyde (R00816, EC 1.13.11.2). Catalysed by catechol 2,3-dioxygenase: RG540_CH07910.
  2-Hydroxy-2,4-pentadienoate => 4-Hydroxy-2-oxopentanoate. 2-Hydroxy-2,4-pentadienoate + H2O <=> 4-Hydroxy-2-oxopentanoate (R02601, EC 4.2.1.80). Catalysed by 2-keto-4-pentenoate hydratase: RG540_CH35460.
  2-Hydroxymuconate <=> gamma-Oxalocrotonate (R03966, EC 5.3.2.6). Catalysed by 4-oxalocrotonate tautomerase: RG540_CH31650, RG540_CH08370, RG540_CH33700.
  3-Oxoadipate => 3-Oxoadipyl-CoA. Succinyl-CoA + 3-Oxoadipate <=> Succinate + 3-Oxoadipyl-CoA (R02990, EC 2.8.3.6). Catalysed by 3-oxoadipate CoA-transferase, alpha subunit: RG540_PA01220; 3-oxoadipate CoA-transferase, beta subunit: RG540_PA01210.
  3-Oxoadipyl-CoA => Succinyl-CoA + Acetyl-CoA. Succinyl-CoA + Acetyl-CoA <=> CoA + 3-Oxoadipyl-CoA (R00829, EC 2.3.1.174). Catalysed by 3-oxoadipyl-CoA thiolase: RG540_PA01200.
  3,4-Dihydroxybenzoate => 3-Carboxy-cis,cis-muconate. 3,4-Dihydroxybenzoate + Oxygen <=> 3-Carboxy-cis,cis-muconate (R01631, EC 1.13.11.3). Catalysed by protocatechuate 3,4-dioxygenase, alpha subunit: RG540_PA00630; protocatechuate 3,4-dioxygenase, beta subunit: RG540_PA00640.
  3-Carboxy-cis,cis-muconate => 2-Carboxy-2,5-dihydro-5-oxofuran-2-acetate. 2-Carboxy-2,5-dihydro-5-oxofuran-2-acetate <=> 3-Carboxy-cis,cis-muconate (R03307, EC 5.5.1.2). Catalysed by 3-carboxy-cis,cis-muconate cycloisomerase: RG540_PA00620, RG540_CH19670.
  2-Carboxy-2,5-dihydro-5-oxofuran-2-acetate <=> 2-Oxo-2,3-dihydrofuran-5-acetate. 2-Carboxy-2,5-dihydro-5-oxofuran-2-acetate <=> 2-Oxo-2,3-dihydrofuran-5-acetate + CO2 (R03470, EC 4.1.1.44). Catalysed by 4-carboxymuconolactone decarboxylase: RG540_PA00650, RG540_CH08120.
  3,4-Dihydroxybenzoate => 4-Carboxy-2-hydroxymuconate semialdehyde. 3,4-Dihydroxybenzoate + Oxygen <=> 4-Carboxy-2-hydroxymuconate semialdehyde (R01632, EC 1.13.11.8). Catalysed by protocatechuate 4,5-dioxygenase, alpha chain: RG540_CH00990; protocatechuate 4,5-dioxygenase, beta chain: RG540_CH01000.
  Parapyruvate => Pyruvate. Parapyruvate <=> 2 Pyruvate (R00008, EC 4.1.3.17). Catalysed by 4-hydroxy-4-methyl-2-oxoglutarate aldolase: RG540_CH38490, RG540_PA02510, RG540_PA04450.
  4-Hydroxybenzoate <=> 3,4-Dihydroxybenzoate. 4-Hydroxybenzoate + Oxygen + NADPH + H+ <=> 3,4-Dihydroxybenzoate + NADP+ + H2O (R01298, EC 1.14.13.2). Catalysed by p-hydroxybenzoate 3-monooxygenase: RG540_PA16200.
  4-Hydroxybenzoyl-CoA => 4-Hydroxybenzoate. 4-Hydroxybenzoyl-CoA + H2O <=> 4-Hydroxybenzoate + CoA (R01301, EC 3.1.2.23). Catalysed by 4-hydroxybenzoyl-CoA thioesterase: RG540_CH38950.
  3-Hydroxypimeloyl-CoA => 3-Oxopimeloyl-CoA. 3-Hydroxypimeloyl-CoA + NAD+ <=> 3-Oxopimeloyl-CoA + NADH + H+ (R05305, EC 1.1.1.35). Catalysed by 3-hydroxyacyl-CoA dehydrogenase / enoyl-CoA hydratase / 3-hydroxybutyryl-CoA epimerase: RG540_PA04880; 3-hydroxyacyl-CoA dehydrogenase: RG540_CH38970.
  Glutaryl-CoA => Crotonoyl-CoA. Glutaryl-CoA + Electron-transferring flavoprotein <=> Crotonoyl-CoA + Reduced electron-transferring flavoprotein + CO2 (R02488, EC 1.3.8.6). Catalysed by glutaryl-CoA dehydrogenase: RG540_CH32790.
  Crotonoyl-CoA => (S)-3-Hydroxybutanoyl-CoA. (S)-3-Hydroxybutanoyl-CoA <=> Crotonoyl-CoA + H2O (R03026, EC 4.2.1.17). Catalysed by enoyl-CoA hydratase: RG540_CH45370; 3-hydroxyacyl-CoA dehydrogenase / enoyl-CoA hydratase / 3-hydroxybutyryl-CoA epimerase: RG540_PA04880.
  (S)-3-Hydroxybutanoyl-CoA => Acetoacetyl-CoA. (S)-3-Hydroxybutanoyl-CoA + NADP+ <=> Acetoacetyl-CoA + NADPH + H+ (R01976, EC 1.1.1.157). Catalysed by 3-hydroxybutyryl-CoA dehydrogenase: RG540_CH35880.
  Acetoacetyl-CoA => Acetyl-CoA. 2 Acetyl-CoA <=> CoA + Acetoacetyl-CoA (R00238, EC 2.3.1.9). Catalysed by acetyl-CoA C-acetyltransferase: RG540_PA04860, RG540_CH38330, RG540_CH22780, RG540_CH37980.
  4-Methoxybenzoate => 4-Hydroxybenzoate. 4-Methoxybenzoate + Reduced acceptor + Oxygen <=> 4-Hydroxybenzoate + Formaldehyde + Acceptor + H2O (R01306, EC 1.14.99.15). Catalysed by 4-methoxybenzoate monooxygenase (O-demethylating): RG540_PA03940.
  2-Pyrone-4,6-dicarboxylate => (1E)-4-Oxobut-1-ene-1,2,4-tricarboxylate. 2-Pyrone-4,6-dicarboxylate + H2O <=> (1E)-4-Oxobut-1-ene-1,2,4-tricarboxylate (R04277, EC 3.1.1.57). Catalysed by 2-pyrone-4,6-dicarboxylate lactonase: RG540_CH44040.
  (1E)-4-Oxobut-1-ene-1,2,4-tricarboxylate => 4-Carboxy-4-hydroxy-2-oxoadipate. 4-Carboxy-4-hydroxy-2-oxoadipate <=> (1E)-4-Oxobut-1-ene-1,2,4-tricarboxylate + H2O (R04478, EC 4.2.1.83). Catalysed by 4-oxalomesaconate hydratase: RG540_CH38500.
  4-Carboxy-4-hydroxy-2-oxoadipate <=> Oxaloacetate + Pyruvate (R00350, EC 4.1.3.17). Catalysed by 4-hydroxy-4-methyl-2-oxoglutarate aldolase: RG540_CH38490, RG540_PA02510, RG540_PA04450.
  (1E)-4-Oxobut-1-ene-1,2,4-tricarboxylate <=> (1E,3E)-4-Hydroxybuta-1,3-diene-1,2,4-tricarboxylate (R07839, EC 5.3.2.8). Catalysed by 4-oxalomesaconate tautomerase: RG540_CH38480.
  3-Sulfocatechol => 2-Hydroxymuconate. 3-Sulfocatechol + Oxygen + H2O <=> 2-Hydroxymuconate + Sulfite (R07795, EC 1.13.11.2). Catalysed by catechol 2,3-dioxygenase: RG540_CH07910.
